KBase model GCF_000600005.1: Porphyrin and chlorophyll metabolism
Organism: Snodgrassella alvi wkB2
20 reactions and 11 genes.
The model file names no subsystems; reactions are grouped by the subsystem or pathway that their identifiers have in BiGG, VMH, KEGG or MetaCyc, so a group may be only a fragment of its pathway.

reaction | equation | compartment | EC | gene rule | PMID
Uroporphyrinogen I carboxy-lyase | 4 H+ + UroporphyrinogenI <-> 4 CO2 + CoproporphyrinogenI | cytosol | 4.1.1.37 | hemE [SALWKB2_RS07360] | -
5-aminolevulinate hydro-lyase (adding 5-aminolevulinate and cyclizing; porphobilinogen-forming) | 2 5-Aminolevulinate -> 2 H2O + H+ + Porphobilinogen | cytosol | 4.2.1.24 | hemB [SALWKB2_RS04085] | -
porphobilinogen:(4-[2-carboxyethyl]-3-[carboxymethyl]pyrrol-2-yl)methyltransferase (hydrolysing) | H2O + 4 Porphobilinogen -> 4 NH3 + Hydroxymethylbilane | cytosol | 2.5.1.61, 4.3.1.8 | hemC [SALWKB2_RS07380] | -
Hydroxymethylbilane hydro-lyase(cyclizing) | Hydroxymethylbilane -> H2O + UroporphyrinogenIII | cytosol | 4.2.1.75 | - | -
Uroporphyrinogen-III carboxy-lyase | 4 H+ + UroporphyrinogenIII <-> 4 CO2 + CoproporphyrinogenIII | cytosol | 4.1.1.37 | hemE [SALWKB2_RS07360] | -
coproporphyrinogen-III:S-adenosyl-L-methionine oxidoreductase(decarboxylating) | 2 S-Adenosyl-L-methionine + CoproporphyrinogenIII <-> 2 CO2 + 2 L-Methionine + ProtoporphyrinogenIX + 2 5'-Deoxyadenosine | cytosol | 1.3.98.3, 1.3.99.22 | hemN [SALWKB2_RS08235] | -
Coproporphyrinogen:oxygen oxidoreductase(decarboxylating) | O2 + 2 H+ + CoproporphyrinogenIII <-> 2 H2O + 2 CO2 + ProtoporphyrinogenIX | cytosol | 1.3.3.3 | hemF [SALWKB2_RS03830] | -
(S)-4-Amino-5-oxopentanoate 4,5-aminomutase | 5-Aminolevulinate <-> L-Glutamate1-semialdehyde | cytosol | 5.4.3.8 | hemL [SALWKB2_RS04910] | -
L-glutamate-semialdehyde: NADP+ oxidoreductase(L-glutamyl-tRNA(Glu)-forming) | NADPH + H+ + L-Glutamyl-tRNA-Glu <-> NADP + L-Glutamate1-semialdehyde + tRNA-Glu | cytosol | 1.2.1.70 | hemA [SALWKB2_RS05055] | -
L-Glutamate:tRNA(Glu) ligase (AMP-forming) | ATP + L-Glutamate + tRNA-Glu -> PPi + AMP + H+ + L-Glutamyl-tRNA-Glu | cytosol | 6.1.1.17, 6.1.1.24 | gltX [SALWKB2_RS03695] | -
S-Adenosyl-L-methionine:uroporphyrin-III C-methyltransferase | 2 H+ + Siroheme <-> Sirohydrochlorin + Fe2+ | cytosol | 4.99.1.4 | cysG [SALWKB2_RS11150] | -
protoheme ferro-lyase (protoporphyrin-forming) | Protoporphyrin + Fe2+ <-> Heme + 2 H+ | cytosol | 4.99.1.1 | hemH [SALWKB2_RS06950] | -
protoheme IX farnesyltransferase | H2O + Heme + Farnesyldiphosphate <-> PPi + H+ + hemeO | cytosol | 2.5.1.- | cyoE [SALWKB2_RS04060] | -
ATP:cobinamide Cobeta-adenosyltransferase | ATP + H+ + Cobinamide -> Triphosphate + Adenosyl cobinamide | cytosol | 2.5.1.17 | - | -
Adenosyl cobinamide kinase | ATP + Adenosyl cobinamide -> ADP + H+ + Adenosyl cobinamide phosphate | cytosol | 2.7.1.156 | - | -
Adenosyl cobinamide phosphate guanyltransferase | GTP + Adenosyl cobinamide phosphate -> PPi + H+ + Adenosylcobinamide-GDP | cytosol | 2.7.7.62 | - | -
Adenosylcobalamin 5'-phosphate synthase | alpha-Ribazole + Adenosylcobinamide-GDP -> H+ + GMP + Calomide | cytosol | 2.7.8.26 | - | -
Nicotinate-nucleotide:dimethylbenzimidazole phospho-D-ribosyltransferase | Nicotinate ribonucleotide + Dimethylbenzimidazole -> H+ + Niacin + alpha-Ribazole 5'-phosphate | cytosol | 2.4.2.21 | - | -
alpha-ribazole 5-phosphate phosphatase | H2O + alpha-Ribazole 5'-phosphate -> Phosphate + alpha-Ribazole | cytosol | 3.1.3.73 | - | -
S-Adenosyl-L-methionine:uroporphyrin-III C-methyltransferase | NAD + Precorrin 2 -> NADH + 2 H+ + Sirohydrochlorin | cytosol | 1.3.1.76 | - | -